AGORA2 Bacillus subtilis BSn5: Valine, leucine, and isoleucine metabolism
Organism: Bacillus subtilis BSn5
40 reactions and 34 genes.

reaction | equation | compartment | EC | gene rule | PMID
23DHMPO: (R)-2,3-Dihydroxy-3-methylpentanoate:NADP+ oxidoreductase | (R)-2,3-Dihydroxy-3-methylpentanoate + Nicotinamide adenine dinucleotide phosphate ⇌ (R)-3-Hydroxy-3-methyl-2-oxopentanoate + proton + Nicotinamide adenine dinucleotide phosphate - reduced | cytosol | 1.1.1.86 | BSN5_RS04900 | -
2AHBUTI: (S)-2-Aceto-2-hydroxybutanoate isomerase | (S)-2-Aceto-2-hydroxybutanoate ⇌ (R)-3-Hydroxy-3-methyl-2-oxopentanoate | cytosol | 1.1.1.86, 5.4.99.3 | BSN5_RS04900 | -
2MEBCOADH: (S)-2-methylbutanoyl-CoA:enzyme N6-(dihydrolipoyl)lysine S-(2-methylbutanoyl)transferase | 2-methylbutanoyl-CoA(4-) + dihydrolipoamide ⇌ S-(2-Methylbutanoyl)-dihydrolipoamide + Coenzyme A | cytosol | 2.3.1.168 | BSN5_RS02520 | -
3MEBCOADH: 3-methylbutanoyl-CoA:enzyme N6-(dihydrolipoyl)lysine | dihydrolipoamide + Isovaleryl-CoA ⇌ S-(2-Methylbutanoyl)-dihydrolipoamide + Coenzyme A | cytosol | 2.3.1.168 | BSN5_RS02520 | -
LPAMMBT2 | 2-Methyl-1-hydroxybutyl-TPP + lipoamide ⇌ S-(2-Methylbutanoyl)-dihydrolipoamide + Thiamine diphosphate | cytosol | 1.2.4.4 | unknown gene and BSN5_RS02525 | -
3MOBDC2: Branched-chain alpha-keto acid dehydrogenase, E1 component, beta subunit (EC 1.2.4.4) | 3-methyl-2-oxobutanoate + proton + Thiamine diphosphate → 2-Methyl-1-hydroxypropyl-TPP + Carbon dioxide | cytosol | 1.2.4.4 | BSN5_RS02525 and unknown gene | -
LPAMMPT | 2-Methyl-1-hydroxypropyl-TPP + lipoamide ⇌ S-(2-Methylpropanoyl)-dihydrolipoamide + Thiamine diphosphate | cytosol | 1.2.4.4 | unknown gene and BSN5_RS02525 | -
DHLCOALT: 2-methylpropanoyl-coa[c]:enzyme N6-(dihydrolipoyl)lysine | dihydrolipoamide + isobutyryl-CoA(4-) ⇌ S-(2-Methylpropanoyl)-dihydrolipoamide + Coenzyme A | cytosol | 2.3.1.168 | BSN5_RS02520 | -
3MOPDC2: 3 methyl 2 oxopentanoate decarboxylase | 3-methyl-2-oxopentanoate + proton + Thiamine diphosphate → 2-Methyl-1-hydroxybutyl-TPP + Carbon dioxide | cytosol | 1.2.4.4 | BSN5_RS02525 and unknown gene | -
4MOPDC2: 4-methyl-2-oxopentanoate decarboxylase | 4-methyl-2-oxopentanoate + proton + Thiamine diphosphate → 3-Methyl-1-hydroxybutyl-TPP + Carbon dioxide | cytosol | 1.2.4.4 | BSN5_RS02525 and unknown gene | -
LPAMMBT | 3-Methyl-1-hydroxybutyl-TPP + lipoamide ⇌ S-(3-Methylbutanoyl)-dihydrolipoamide + Thiamine diphosphate | cytosol | 1.2.4.4 | BSN5_RS02525 and unknown gene | -
ACHBPL: (S)-2-Aceto-2-hydroxybutanoate pyruvate-lyase (carboxylating) | 2-Oxobutanoate + Hydroxy ethyl Thiamin diphosphate ⇌ (S)-2-Aceto-2-hydroxybutanoate + Thiamine diphosphate | cytosol | 2.2.1.6 | BSN5_RS04905 and BSN5_RS04910 | -
ACLS_a: pyruvatethiamin diphosphate acetaldehydetransferase | proton + Pyruvate + Thiamine diphosphate → Carbon dioxide + Hydroxy ethyl Thiamin diphosphate | cytosol | 2.2.1.6 | (BSN5_RS04910 and BSN5_RS04905) or BSN5_RS09005 or (BSN5_RS19715 and BSN5_RS19710) | -
ACLS_b: 2-Acetolactate pyruvate-lyase (carboxylating) | (S)-2-Acetolactate + Thiamine diphosphate ⇌ Hydroxy ethyl Thiamin diphosphate + Pyruvate | cytosol | 2.2.1.6 | (BSN5_RS04910 and BSN5_RS04905) or BSN5_RS09005 | -
LPAMS: Lipoamide synthase | S-Acetyldihydrolipoamide + Thiamine diphosphate → Hydroxy ethyl Thiamin diphosphate + lipoamide | cytosol | 1.2.4.1 | BSN5_RS19715 and BSN5_RS19710 | -
ACOAD20: (S)-2-methylbutanoyl-CoA:oxygen 2,3-oxidoreductase | 2 2-methylbutanoyl-CoA(4-) + O2 → 2 2-methylcrotonoyl-CoA(4-) + 2 Water | cytosol | 1.3.8.1 | BSN5_RS09610 or BSN5_RS14150 or BSN5_RS02580 or BSN5_RS07385 | -
ACOAD8: 3-Methylbutanoyl-CoA:(acceptor) 2,3-oxidoreductase | Flavin adenine dinucleotide oxidized + Isovaleryl-CoA ⇌ 3-methylbut-2-enoyl-CoA(4-) + Flavin adenine dinucleotide reduced | cytosol | 1.3.8.4 | BSN5_RS00465 | -
MCCC: Methylcrotonyl-CoA carboxylase ireversible | 3-methylbut-2-enoyl-CoA(4-) + ATP + Bicarbonate → trans-3-methylglutaconyl-CoA(5-) + ADP + proton + hydrogenphosphate | cytosol | 6.4.1.4 | BSN5_RS00455 and BSN5_RS00435 | -
MGCOAH: (S)-3-Hydroxy-3-methylglutaryl-CoA hydro-lyase | Hydroxymethylglutaryl-CoA ⇌ trans-3-methylglutaconyl-CoA(5-) + Water | cytosol | 4.2.1.18 | BSN5_RS00440 or BSN5_RS21035 | -
ACOADH2: acyl-CoA dehydrogenase (Isobutiryl-CoA) | 2 isobutyryl-CoA(4-) + O2 → 2 2-Methylprop-2-enoyl-CoA + 2 Water | cytosol | 1.3.8.1 | BSN5_RS14150 or BSN5_RS09610 or BSN5_RS02580 or BSN5_RS07385 | -
DHAD1: dihydroxy-acid dehydratase (2,3-dihydroxy-3-methylbutanoate) | (R)-2,3-Dihydroxy-3-methylbutanoate → 3-methyl-2-oxobutanoate + Water | cytosol | 4.2.1.9 | BSN5_RS01375 | -
3MOBS: 3-methyl-2-oxobutanoate synthase | 3-Carboxy-3-hydroxy-4-methylpentanoate + Coenzyme A + proton ⇌ 3-methyl-2-oxobutanoate + Acetyl-CoA + Water | cytosol | 2.3.3.13, 4.1.3.12 | BSN5_RS04895 | -
L_VALMOD: Valine dehydrogenase (NAD+) | Water + Nicotinamide adenine dinucleotide + L-valine ⇌ 3-methyl-2-oxobutanoate + proton + Nicotinamide adenine dinucleotide - reduced + Ammonium | cytosol | 1.4.1.23 | BSN5_RS02545 | -
VALTA: Valine Transaminase | 2-Oxoglutarate + L-valine ⇌ 3-methyl-2-oxobutanoate + L-glutamate | cytosol | 2.6.1.42, 2.6.1.6 | BSN5_RS13015 or BSN5_RS10360 | -
ILETA: Isoleucine Transaminase | 2-Oxoglutarate + L-isoleucine ⇌ 3-methyl-2-oxopentanoate + L-glutamate | cytosol | 2.6.1.42 | BSN5_RS10360 or BSN5_RS13015 | -
LEUTA: Leucine Transaminase | 2-Oxoglutarate + L-leucine ⇌ 4-methyl-2-oxopentanoate + L-glutamate | cytosol | 2.6.1.42, 2.6.1.6, 2.6.1.67 | BSN5_RS10360 or BSN5_RS13015 | -
DHAD2: Dihydroxy-acid dehydratase (2,3-dihydroxy-3-methylpentanoate) | (R)-2,3-Dihydroxy-3-methylpentanoate → 3-methyl-2-oxopentanoate + Water | cytosol | 4.2.1.9 | BSN5_RS01375 | -
HIBD: 3 hydroxyisobutyrate dehydrogenase | 3-hydroxy-2-methylpropanoate + Nicotinamide adenine dinucleotide → 2-methyl-3-oxopropanoate + proton + Nicotinamide adenine dinucleotide - reduced | cytosol | 1.1.1.31 | BSN5_RS16175 or BSN5_RS07395 | -
MMSAD1: methylmalonate-semialdehyde dehydrogenase | 2-methyl-3-oxopropanoate + Coenzyme A + Nicotinamide adenine dinucleotide → Carbon dioxide + Nicotinamide adenine dinucleotide - reduced + Propanoyl-CoA | cytosol | 1.2.1.27 | BSN5_RS10965 | -
IPMDr: 3-isopropylmalate dehydrogenase (EC 1.1.1.85) | 3-Carboxy-2-hydroxy-4-methylpentanoate + Nicotinamide adenine dinucleotide ⇌ 3-Carboxy-4-methyl-2-oxopentanoate + proton + Nicotinamide adenine dinucleotide - reduced | cytosol | 1.1.1.85 | BSN5_RS04890 | -
IPPMIa: 3-isopropylmalate dehydratase | 3-Carboxy-2-hydroxy-4-methylpentanoate ⇌ 2-Isopropylmaleate + Water | cytosol | 4.2.1.33 | BSN5_RS04880 or (BSN5_RS04885 or BSN5_RS21585) or (BSN5_RS04880 and (BSN5_RS21585 or BSN5_RS04885)) | -
IPPMIb: 2-isopropylmalate hydratase | 2-Isopropylmaleate + Water ⇌ 3-Carboxy-3-hydroxy-4-methylpentanoate | cytosol | 4.2.1.33 | BSN5_RS04880 or (BSN5_RS04885 or BSN5_RS21585) or ((BSN5_RS21585 or BSN5_RS04885) and BSN5_RS04880) | -
KARA1: ketol-acid reductoisomerase (2,3-dihydroxy-3-methylbutanoate) | (R)-2,3-Dihydroxy-3-methylbutanoate + Nicotinamide adenine dinucleotide phosphate ⇌ (S)-2-Acetolactate + proton + Nicotinamide adenine dinucleotide phosphate - reduced | cytosol | 1.1.1.86 | BSN5_RS04900 | -
ALACI: (S)-2-Acetolactate isomerase | (S)-2-Acetolactate ⇌ 2-Oxo-3-hydroxyisovalerate | cytosol | 5.4.99.3, 1.1.1.86 | BSN5_RS04900 | -
KARA3: ketol-acid reductoisomerase (2,3-dihydroxy-3-methylbutanoate) | (R)-2,3-Dihydroxy-3-methylbutanoate + Nicotinamide adenine dinucleotide phosphate ⇌ 2-Oxo-3-hydroxyisovalerate + proton + Nicotinamide adenine dinucleotide phosphate - reduced | cytosol | 1.1.1.86 | BSN5_RS04900 | -
LLEUD: L-leucine:NAD+ oxidoreductase(deaminating) irreversible | Water + L-leucine + Nicotinamide adenine dinucleotide → 4-methyl-2-oxopentanoate + proton + Nicotinamide adenine dinucleotide - reduced + Ammonium | cytosol | - | BSN5_RS02545 | -
L_ILE3MRi: ile-L[c]:nad[c]+ oxidoreductase(deaminating) irreversible | Water + L-isoleucine + Nicotinamide adenine dinucleotide → 3-methyl-2-oxopentanoate + proton + Nicotinamide adenine dinucleotide - reduced + Ammonium | cytosol | - | BSN5_RS02545 | -
MACCOAT: 2-Methylacetyl-CoA thiolase | 2-methylacetoacetyl-CoA(4-) + Coenzyme A → Acetyl-CoA + Propanoyl-CoA | cytosol | 2.3.1.16 | BSN5_RS02590 or (BSN5_RS17430 or BSN5_RS07390) | -
MMSAD3: methylmalonate-semialdehyde dehydrogenase (malonic semialdehyde) | Coenzyme A + 3-oxopropanoate + Nicotinamide adenine dinucleotide → Acetyl-CoA + Carbon dioxide + Nicotinamide adenine dinucleotide - reduced | cytosol | 1.2.1.27 | BSN5_RS10965 | -
OCOAT1: 3-oxoacid CoA-transferase (Succinyl-CoA: acetoacetate) | Acetoacetate + Succinyl-CoA → Acetoacetyl-CoA + Succinate | cytosol | 2.8.3.5 | BSN5_RS10570 or BSN5_RS10575 | -

Genes: BSN5_RS04900, BSN5_RS02520, BSN5_RS02525, BSN5_RS04895, BSN5_RS04905, BSN5_RS04910, BSN5_RS09005, BSN5_RS19715, BSN5_RS19710, BSN5_RS09610, BSN5_RS14150, BSN5_RS02580, BSN5_RS07385, BSN5_RS00465, BSN5_RS01375, BSN5_RS16175, BSN5_RS07395, BSN5_RS10360, BSN5_RS13015, BSN5_RS04890, BSN5_RS04880, BSN5_RS04885, BSN5_RS21585, BSN5_RS02545, BSN5_RS02590, BSN5_RS17430, BSN5_RS07390, BSN5_RS00455, BSN5_RS00435, BSN5_RS00440, BSN5_RS21035, BSN5_RS10965, BSN5_RS10570, BSN5_RS10575